Vitamin B6 metabolism in Secundilactobacillus similis DSM 23365 = JCM 2765
Subsystem of Lactobacillus similis DSM 23365 = JCM 2765 (Tjmoutinho/Lactobacillus), a genome-scale metabolic model of Secundilactobacillus similis DSM 23365 = JCM 2765. It holds 7 reactions and 5 genes.
The model file names no subsystems; reactions are grouped by the subsystem or pathway that their identifiers have in BiGG, VMH, KEGG or MetaCyc, so a group may be only a fragment of its pathway.

1. D-erythrose 4-phosphate:NAD+ oxidoreductase, EC 1.2.1.72
   H2O + NAD + D-Erythrose4-phosphate → NADH + 2 H+ + 4-Phosphoerythronate  (cytosol)
   Genes: 1423804_._4_._peg_._1631 or 1423804_._4_._peg_._617

2. ATP:pyridoxal 5'-phosphotransferase, EC 2.7.1.35
   ATP + Pyridoxal ⇌ ADP + Pyridoxal phosphate + H+  (cytosol)
   Genes: 1423804_._4_._peg_._2221

3. O-Phospho-4-hydroxy-L-threonine phospho-lyase (adding water), EC 4.2.3.1
   H2O + 4-(Phosphonooxy)-threonine → Phosphate + 4-Hydroxy-L-threonine  (cytosol)
   Genes: 1423804_._4_._peg_._2549

4. ATP:pyridoxine 5'-phosphotransferase, EC 2.7.1.-, 2.7.1.35
   ATP + Pyridoxol ⇌ ADP + H+ + Pyridoxine phosphate  (cytosol)
   Genes: 1423804_._4_._peg_._2221

5. ATP:pyridoxal 5'-phosphotransferase, EC 2.7.1.35
   ATP + PM ⇌ ADP + H+ + Pyridoxamine phosphate  (cytosol)
   Genes: 1423804_._4_._peg_._2221

6. O-Phospho-4-hydroxy-L-threonine:2-oxoglutarate aminotransferase, EC 2.6.1.52
   2-Oxoglutarate + 4-(Phosphonooxy)-threonine ⇌ L-Glutamate + 2-Oxo-3-hydroxy-4-phosphobutanoate  (cytosol)
   Genes: 1423804_._4_._peg_._1771

7. Pyridoxal 5-phosphate synthase
   L-Glutamine + Glyceraldehyde3-phosphate + D-Ribulose5-phosphate → 3 H2O + Phosphate + Pyridoxal phosphate + L-Glutamate + H+  (cytosol)

Genes: 1423804_._4_._peg_._1631, 1423804_._4_._peg_._617, 1423804_._4_._peg_._2221, 1423804_._4_._peg_._2549, 1423804_._4_._peg_._1771